AGORA2 Streptococcus parasanguinis FW213: Valine, leucine, and isoleucine metabolism
Organism: Streptococcus parasanguinis FW213
23 reactions and 15 genes.

1. dihydroxy-acid dehydratase (2,3-dihydroxy-3-methylbutanoate), EC 4.2.1.9
   (R)-2,3-Dihydroxy-3-methylbutanoate => 3-methyl-2-oxobutanoate + H2O  (cytosol)
   Genes: 1114965.3.94.peg

2. 3-methyl-2-oxobutanoate synthase, EC 2.3.3.13, 4.1.3.12
   3-Carboxy-3-hydroxy-4-methylpentanoate + CoA + H+ <=> 3-methyl-2-oxobutanoate + Acetyl-CoA + H2O  (cytosol)
   Genes: 1114965.3.926.peg

3. Valine Transaminase, EC 2.6.1.42, 2.6.1.6
   2-Oxoglutarate + L-valine <=> 3-methyl-2-oxobutanoate + L-glutamate  (cytosol)
   Genes: 1114965.3.937_18.peg

4. Isoleucine Transaminase, EC 2.6.1.42
   2-Oxoglutarate + L-isoleucine <=> 3-methyl-2-oxopentanoate + L-glutamate  (cytosol)
   Genes: 1114965.3.937_18.peg

5. 2-oxoisovalerate dehydrogenase (acylating; 3-methyl-2-oxopentanoate), EC 1.2.1.25
   3-methyl-2-oxopentanoate + CoA + NAD+ => 2-methylbutanoyl-CoA(4-) + CO2 + NADH  (cytosol)

6. Leucine Transaminase, EC 2.6.1.42, 2.6.1.6, 2.6.1.67
   2-Oxoglutarate + L-leucine <=> 4-methyl-2-oxopentanoate + L-glutamate  (cytosol)
   Genes: 1114965.3.937_18.peg

7. 2-oxoisovalerate dehydrogenase (acylating; 4-methyl-2-oxopentaoate), EC 1.2.1.25
   4-methyl-2-oxopentanoate + CoA + NAD+ <=> CO2 + Isovaleryl-CoA + NADH  (cytosol)

8. (2R,3S)-3-methylmalate:NAD+ oxidoreductase
   D-erythro-3-Methylmalate + NAD+ => 2-Oxobutanoate + CO2 + NADH  (cytosol)
   Genes: 1114965.3.927.peg

9. (S)-2-Aceto-2-hydroxybutanoate pyruvate-lyase (carboxylating), EC 2.2.1.6
   2-Oxobutanoate + Hydroxy ethyl Thiamin diphosphate <=> (S)-2-Aceto-2-hydroxybutanoate + Thiamine diphosphate  (cytosol)
   Genes: 1114965.3.492_6.peg or 1114965.3.493_7.peg

10. (S)-2-Aceto-2-hydroxybutanoate isomerase, EC 1.1.1.86, 5.4.99.3
   (S)-2-Aceto-2-hydroxybutanoate <=> (R)-3-Hydroxy-3-methyl-2-oxopentanoate  (cytosol)
   Genes: (SPAF_RS02705 or WP_003004157.1) or (WP_003004157.1 or SPAF_RS02705)

11. (R)-2,3-Dihydroxy-3-methylpentanoate:NADP+ oxidoreductase, EC 1.1.1.86
   (R)-2,3-Dihydroxy-3-methylpentanoate + NADP+ <=> (R)-3-Hydroxy-3-methyl-2-oxopentanoate + H+ + NADPH  (cytosol)
   Genes: (SPAF_RS02705 or WP_003004157.1) or (SPAF_RS02705 or WP_003004157.1)

12. ketol-acid reductoisomerase (2-Acetolactate), EC 1.1.1.86
   (S)-2-Aceto-2-hydroxybutanoate + H+ + NADPH <=> (R)-2,3-Dihydroxy-3-methylpentanoate + NADP+  (cytosol)
   Genes: 1114965.3.494.peg

13. Dihydroxy-acid dehydratase (2,3-dihydroxy-3-methylpentanoate), EC 4.2.1.9
   (R)-2,3-Dihydroxy-3-methylpentanoate => 3-methyl-2-oxopentanoate + H2O  (cytosol)
   Genes: 1114965.3.94.peg

14. pyruvatethiamin diphosphate acetaldehydetransferase, EC 2.2.1.6
   H+ + Pyruvate + Thiamine diphosphate => CO2 + Hydroxy ethyl Thiamin diphosphate  (cytosol)
   Genes: (SPAF_RS02700 or WP_003010242.1) and SPAF_RS02695

15. 2-Acetolactate pyruvate-lyase (carboxylating), EC 2.2.1.6
   (S)-2-Acetolactate + Thiamine diphosphate <=> Hydroxy ethyl Thiamin diphosphate + Pyruvate  (cytosol)
   Genes: 1114965.3.492_6.peg or 1114965.3.493_7.peg

16. 3-isopropylmalate dehydrogenase (EC 1.1.1.85)
   3-Carboxy-2-hydroxy-4-methylpentanoate + NAD+ <=> 3-Carboxy-4-methyl-2-oxopentanoate + H+ + NADH  (cytosol)
   Genes: 1114965.3.927.peg

17. 2-Oxo-4-methyl-3-carboxypentanoate decarboxylation, EC 1.1.1.85
   3-Carboxy-4-methyl-2-oxopentanoate + H+ => 4-methyl-2-oxopentanoate + CO2  (cytosol)

18. 3-isopropylmalate dehydratase, EC 4.2.1.33
   3-Carboxy-2-hydroxy-4-methylpentanoate <=> 2-Isopropylmaleate + H2O  (cytosol)
   Genes: 1114965.3.929_15.peg or 1114965.3.930_16.peg

19. 2-isopropylmalate hydratase, EC 4.2.1.33
   2-Isopropylmaleate + H2O <=> 3-Carboxy-3-hydroxy-4-methylpentanoate  (cytosol)
   Genes: 1114965.3.929_15.peg or 1114965.3.930_16.peg

20. ketol-acid reductoisomerase (2,3-dihydroxy-3-methylbutanoate), EC 1.1.1.86
   (R)-2,3-Dihydroxy-3-methylbutanoate + NADP+ <=> (S)-2-Acetolactate + H+ + NADPH  (cytosol)
   Genes: 1114965.3.494.peg

21. (S)-2-Acetolactate isomerase, EC 5.4.99.3, 1.1.1.86
   (S)-2-Acetolactate <=> 2-Oxo-3-hydroxyisovalerate  (cytosol)
   Genes: 1114965.3.494.peg

22. ketol-acid reductoisomerase (2,3-dihydroxy-3-methylbutanoate), EC 1.1.1.86
   (R)-2,3-Dihydroxy-3-methylbutanoate + NADP+ <=> 2-Oxo-3-hydroxyisovalerate + H+ + NADPH  (cytosol)
   Genes: 1114965.3.494.peg

23. (2R,3S)-2-methylmalyl-CoA hydro-lyase (2-methylfumaryl-CoA-forming)
   L-erythro-3-Methylmalyl-CoA <=> H2O + H+ + Mesaconyl-CoA  (cytosol)
   Genes: WP_014712690.1

Genes: SPAF_RS02705, WP_003004157.1, 1114965.3.926.peg, 1114965.3.492_6.peg, 1114965.3.493_7.peg, SPAF_RS02700, WP_003010242.1, SPAF_RS02695, 1114965.3.494.peg, 1114965.3.94.peg, 1114965.3.937_18.peg, 1114965.3.927.peg, 1114965.3.929_15.peg, 1114965.3.930_16.peg, WP_014712690.1